Pentose and glucuronate interconversions in Escherichia coli P0304777 11
Subsystem of AGORA2 Escherichia coli P0304777 11, a genome-scale metabolic model of Escherichia coli P0304777 11, version 2.01. It holds 16 reactions and 15 genes.

reaction | equation | compartment | EC | gene rule | PMID
A5PISO: arabinose-5-phosphate isomerase | D-ribulose 5-phosphate(2-) ⇌ D-Arabinose 5-phosphate | cytosol | 5.3.1.13 | ECP030477711_RS19345 | -
ALTRH: altronate hydrolase | D-Altronate → 2-Dehydro-3-deoxy-D-gluconate + Water | cytosol | 4.2.1.7 | ECP030477711_RS18770 | -
DDGLK: 2-dehydro-3-deoxygluconokinase | 2-Dehydro-3-deoxy-D-gluconate + ATP → 2-Dehydro-3-deoxy-D-gluconate 6-phosphate + ADP + proton | cytosol | 2.7.1.178, 2.7.1.45 | ECP030477711_RS20830 | -
ARAI: L-arabinose isomerase | L-arabinose ⇌ L-Ribulose | cytosol | 5.3.1.4 | ECP030477711_RS02200 | -
GUI1: glucuronate isomerase (D-glucuronate) | D-glucuronate ⇌ D-Fructuronate | cytosol | 5.3.1.12 | ECP030477711_RS18775 | -
MANAO: Mannonate oxidoreductase | D-Mannonate + Nicotinamide adenine dinucleotide ⇌ D-Fructuronate + proton + Nicotinamide adenine dinucleotide - reduced | cytosol | 1.1.1.57 | ECP030477711_RS10070 or ECP030477711_RS25480 | -
GUI2: glucuronate isomerase (D-galacturonate) | D-Galacturonate ⇌ D-Tagaturonate | cytosol | 5.3.1.12 | ECP030477711_RS18775 | -
TAGURr: tagaturonate reductase | D-Altronate + Nicotinamide adenine dinucleotide ⇌ proton + Nicotinamide adenine dinucleotide - reduced + D-Tagaturonate | cytosol | 1.1.1.58 | ECP030477711_RS09925 | -
KG6PDC: 3-keto-L-gulonate 6-phosphate decarboxylase | 3-keto-L-gulonate-6-phosphate + proton → Carbon dioxide + L-Xylulose 5-phosphate | cytosol | 4.1.1.85 | ECP030477711_RS24645 | -
RB5PE: L-ribulose-5-phosphate 3-epimerase | L-Ribulose 5-phosphate ⇌ L-Xylulose 5-phosphate | cytosol | 5.1.3.22, 5.-.-.- | 1116172.3.3971_38.peg | -
MNNH: D-mannonate hydrolyase | D-Mannonate → 2-Dehydro-3-deoxy-D-gluconate + Water | cytosol | 4.2.1.8 | ECP030477711_RS25475 | -
RBP4E: L-ribulose-phosphate 4-epimerase | L-Ribulose 5-phosphate ⇌ D-xylulose 5-phosphate(2-) | cytosol | 5.1.3.4 | ECP030477711_RS02195 | -
RMK2: Rhamnulokinase | ATP + L-xylulose ⇌ ADP + proton + L-Xylulose 1-phosphate | cytosol | 2.7.1.5 | ECP030477711_RS23045 | -
XYLI1: xylose isomerase | aldehydo-D-xylose ⇌ D-xylulose | cytosol | 5.3.1.5 | ECP030477711_RS21040 | -
3DGUR: 3-Dehydro-L-gulonate:NAD+ 2-oxidoreductase | 3-dehydro-L-gulonate + Nicotinamide adenine dinucleotide phosphate ⇌ (4R,5S)-4,5,6-trihydroxy-2,3-dioxohexanoate + proton + Nicotinamide adenine dinucleotide phosphate - reduced | cytosol | 1.1.1.130 | ECP030477711_RS21095 | -
DOGULNR: 2,3 dioxo-L-gulonate reductase | (4R,5S)-4,5,6-trihydroxy-2,3-dioxohexanoate + proton + Nicotinamide adenine dinucleotide - reduced → 3-dehydro-L-gulonate + Nicotinamide adenine dinucleotide | cytosol | 1.1.1.- | ECP030477711_RS21095 | -

Genes: ECP030477711_RS21095, ECP030477711_RS19345, ECP030477711_RS18770, ECP030477711_RS02200, ECP030477711_RS20830, ECP030477711_RS18775, ECP030477711_RS24645, ECP030477711_RS10070, ECP030477711_RS25480, ECP030477711_RS25475, 1116172.3.3971_38.peg, ECP030477711_RS02195, ECP030477711_RS23045, ECP030477711_RS09925, ECP030477711_RS21040